Glycine, serine and threonine metabolism in an organism or community that the file does not name
Subsystem of bc1015 (lanl/metconsin), a genome-scale metabolic model of an organism or community that the file does not name. It holds 6 reactions and 4 genes.
The model file names no subsystems; reactions are grouped by the subsystem or pathway that their identifiers have in BiGG, VMH, KEGG or MetaCyc, so a group may be only a fragment of its pathway.

1. 3-Phospho-D-glycerate:NAD+ 2-oxidoreductase, EC 1.1.1.95
   NAD + 3-Phosphoglycerate <=> NADH + H+ + 3-Phosphonooxypyruvate  (cytosol)
   Genes: POCALOBI_03665

2. S-aminomethyldihydrolipoylprotein:(6S)-tetrahydrofolate aminomethyltransferase (ammonia-forming), EC 2.1.2.10
   Tetrahydrofolate + S-Aminomethyldihydrolipoylprotein => NH3 + 5-10-Methylenetetrahydrofolate + Dihydrolipolprotein  (cytosol)
   Genes: POCALOBI_07409 and POCALOBI_07434

3. D-Glycerate:NAD+ 2-oxidoreductase, EC 1.1.1.29, 1.1.1.26, 1.1.1.81
   NAD + Glycerate <=> NADH + H+ + Hydroxypyruvate  (cytosol)
   Genes: POCALOBI_04398

4. S-Adenosyl-L-methionine:glycine N-methyltransferase, EC 2.1.1.20, 2.1.1.162, 2.1.1.156
   Sarcosine + H+ + S-Adenosyl-homocysteine => Glycine + S-Adenosyl-L-methionine  (cytosol)

5. Trimethylaminoacetate:L-homosysteine S-methyltransferase, EC 2.1.1.5
   BET + Homocysteine => L-Methionine + Dimethylglycine  (cytosol)

6. 5,10-Methylenetetrahydrofolate:glycine hydroxymethyltransferase, EC 2.1.2.1
   L-Serine + Tetrahydrofolate => Glycine + 5-10-Methylenetetrahydrofolate + H2O  (cytosol)